2702.517 (emmamglass/bacterialvaginosis_interactions): Vitamin B6 metabolism
Organism: Gardnerella vaginalis
4 reactions and 2 genes.
The model file names no subsystems; reactions are grouped by the subsystem or pathway that their identifiers have in BiGG, VMH, KEGG or MetaCyc, so a group may be only a fragment of its pathway.
Identifiers like gva:HMPREF0424_1019 are KEGG genes, often of other species, which seem to stand in for this genome's matching genes.

reaction | equation | compartment | EC | gene rule | PMID
rxn03446_c: O-Phospho-4-hydroxy-L-threonine phospho-lyase (adding water) | 4-(Phosphonooxy)-threonine + H2O → 4-Hydroxy-L-threonine + Phosphate | cytosol | 4.2.3.1 | gva:HMPREF0424_1019 | -
rxn38275_c: PYRIDOXINE-4-DEHYDROGENASE-RXN | Pyridoxol + NADP ⇌ Pyridoxal + NADPH + H+ | cytosol | 1.1.1.65 | gva:HMPREF0424_0214 | -
rxn00124_c: ATP:pyridoxal 5'-phosphotransferase | ATP + Pyridoxal ⇌ ADP + Pyridoxal phosphate + H+ | cytosol | 2.7.1.35 | - | -
rxn05144_c: Pyridoxal 5-Phosphate Synthase | L-Glutamine + Glyceraldehyde3-phosphate + D-Ribulose5-phosphate → Pyridoxal phosphate + 3 H2O + Phosphate + L-Glutamate + H+ | cytosol | - | - | -